Benzoate degradation in Escherichia coli EC4439
Subsystem of AGORA2 Escherichia coli EC4439, a genome-scale metabolic model of Escherichia coli EC4439, version 2.01. It holds 3 reactions and 2 genes.

1. 3-oxoadipyl-CoA thiolase, EC 2.3.1.174
   CoA + 3-Oxoadipyl-CoA => Acetyl-CoA + Succinyl-CoA  (cytosol)

2. 1,2-dihydrodihydroxybenzoate dehydrogenase, EC 1.3.1.25
   cis-1,2-dihydroxycyclohexa-3,5-diene-1-carboxylate + NAD+ => Catechol + CO2 + H+ + NADH  (cytosol)
   Genes: WP_000347633.1
   MetaNetX MNXR989

3. benzoylformate carboxy-lyase
   Benzoylformate + H+ <=> Benzaldehyde + CO2  (cytosol)
   Genes: ECEC4439_RS14525